A KEGG organism pathway
Organism: Candidatus Portiera aleyrodidarum MED (Bemisia tabaci) (Prokaryotes > Bacteria > other Gammaproteobacteria > Portiera)
Derived from the reference map by orthology, which does not show that the pathway is active here.

Genes
  O3E_01005: 3-deoxy-7-phosphoheptulonate synthase [K01626; EC 2.5.1.54]
  O3E_01465: anthranilate synthase component I [K01657; EC 4.1.3.27]
  O3E_01470: anthranilate synthase component II [K01658; EC 4.1.3.27]
  secA (O3E_00915): preprotein translocase subunit SecA [K03070; EC 7.4.2.8]
  O3E_00395: preprotein translocase subunit SecE [K03073]
  secY (O3E_00570): preprotein translocase subunit SecY [K03076]
  O3E_00145: YidC/Oxa1 family membrane protein insertase [K03217]

The pathway described above: Quorum sensing - Candidatus Portiera aleyrodidarum MED (Bemisia tabaci)
KEGG pathway paly02024
Class: Cellular Processes > Cellular community - prokaryotes

Quorum sensing (QS) is a regulatory system that allows bacteria to share information about cell density and adjust gene expression accordingly. All QS bacteria produce and release chemical signal molecules called autoinducers (AIs) that increase in concentration as a function of cell density. The most commonly studied AIs belong to one of the following three categories: acylated homoserine lactones, also referred to as AI-1, used by Gram-negative bacteria; peptide signals, used by Gram-positive bacteria; and AI-2, used by both Gram-negative and Gram-positive bacteria. QS can be divided into at least 4 steps: production of AIs by the bacterial cell; release of AIs, either actively or passively, into the surrounding environment; recognition of AIs by specific receptors; and leading to changes in gene regulation once they exceed a threshold concentration. The processes controlled by QS include virulence, competence, conjugation, antibiotic production, motility, sporulation, and biofilm formation.
